One subsystem of Path2Models BMID000000141572, a genome-scale metabolic model of Parvularcula bermudensis (strain ATCC BAA-594 / HTCC2503 / KCTC 12087): 2 reactions and 2 genes.
The model assigns no subsystems; reactions are grouped by the KEGG pathway of their KEGG reaction, so a group may be only a fragment of its pathway. Arrows are two-way because the pipeline did not curate directions.

- H(+) + NADH(2-) + 5-methyl-3-oxo-4-hexenoyl-CoA <=> 3-hydroxy-5-methylhex-4-enoyl-CoA + NAD(+) in the intracellular. 3-hydroxy-5-methylhex-4-enoyl-CoA:NAD+ oxidoreductase (EC 1.1.1.35), encoded by PB2503_07067.
- H2O + (2E)-5-methylhexa-2,4-dienoyl-CoA <=> 3-hydroxy-5-methylhex-4-enoyl-CoA in the intracellular. 3-hydroxy-5-methylhex-4-enoyl-CoA hydro-lyase (EC 4.2.1.-, 4.2.1.17), encoded by PB2503_07067 or PB2503_12094.

Genes: PB2503_07067, PB2503_12094

Subsystem: Geraniol degradation